Lactobacillus plantarum strain P26 (Tjmoutinho/Lactobacillus): superpathway of chorismate metabolism
Organism: Lactiplantibacillus plantarum
3 reactions and 2 genes.
The model file names no subsystems; reactions are grouped by the subsystem or pathway that their identifiers have in BiGG, VMH, KEGG or MetaCyc, so a group may be only a fragment of its pathway.

1. GTP 7,8-8,9-dihydrolase, EC 3.5.4.16
   H2O + GTP → Formate + H+ + 7,8-Dihydroneopterin 3'-triphosphate  (cytosol)
   Genes: 1590_._330_._peg_._2981 or 1590_._330_._peg_._1209

2. 1,4-dihydroxy-2-naphthoate octaprenyltransferase, EC 2.5.1.74
   1-4-Dihydroxy-2-naphthoate + Farnesylfarnesylgeraniol → CO2 + PPi + 2-Demethylmenaquinol 8  (cytosol)

3. S-adenosylmethione:2-demthylmenaquinole methyltransferase (menaquinone 8), EC 2.1.1.163
   S-Adenosyl-L-methionine + 2-Demethylmenaquinol 8 → S-Adenosyl-homocysteine + H+ + Menaquinol 8  (cytosol)